One subsystem of AGORA2 Enterococcus faecalis SF24396, a genome-scale metabolic model of Enterococcus faecalis SF24396, version 2.01: 3 reactions and 3 genes.

1. Superoxide Dismutase, EC 1.15.1.1
   2 H+ + 2 superoxide → Hydrogen peroxide + O2  (cytosol)
   Genes: UMO_RS05400
   KEGG R00275; MetaNetX MNXR104498

2. hydrogen peroxide reductase (thioredoxin), EC 1.11.1.7
   Hydrogen peroxide + Reduced thioredoxin → 2 H2O + Oxidized thioredoxin  (cytosol)
   Genes: UMO_RS09745
   MetaNetX MNXR84323

3. Hydrogen-Peroxide:Hydrogen-Peroxide Oxidoreductase Ec:1.11.1.6
   2 Hydrogen peroxide → 2 H2O + O2  (cytosol)
   Genes: UMO_RS10360
   MetaNetX MNXR1045

Genes: UMO_RS05400, UMO_RS09745, UMO_RS10360

Subsystem: ROS detoxification